Gut microbiome atlas model msp_0327: Nicotinate and nicotinamide metabolism
Organism: [Bacteroides] sp. CAG:545 (metagenomic species pangenome msp_0327)
12 reactions.
The model file names no subsystems; reactions are grouped by the subsystem or pathway that their identifiers have in BiGG, VMH, KEGG or MetaCyc, so a group may be only a fragment of its pathway.

1. ATP:NAD+ 2'-phosphotransferase, EC 2.7.1.23
   ATP + NAD => NADP + ADP  (cytosol)

2. ATP:nicotinamide-nucleotide adenylyltransferase, EC 2.7.7.1, 2.7.7.18
   ATP + Nicotinamide ribonucleotide <=> NAD + PPi  (cytosol)

3. Nicotinamide-D-ribonucleotide amidohydrolase, EC 3.5.1.42
   H2O + Nicotinamide ribonucleotide => NH3 + Nicotinate ribonucleotide  (cytosol)

4. Nicotinate D-ribonucleotide:pyrophosphate phosphoribosyltransferase, EC 2.4.2.11
   PPi + Nicotinate ribonucleotide <=> H+ + PRPP + Niacin  (cytosol)

5. Nicotinate D-ribonucleoside:orthophosphate ribosyltransferase, EC 2.4.2.1
   Phosphate + Nicotinate D-ribonucleoside <=> Niacin + Ribose 1-phosphate  (cytosol)

6. N-Ribosylnicotinamide:orthophosphate ribosyltransferase, EC 2.4.2.1
   Phosphate + N-Ribosylnicotinamide <=> Nicotinamide + Ribose 1-phosphate  (cytosol)

7. Nicotinamide amidohydrolase, EC 3.5.1.19
   H2O + Nicotinamide => NH3 + Niacin  (cytosol)

8. ATP:nicotinamide-nucleotide adenylyltransferase, EC 2.7.7.1, 2.7.7.18
   ATP + Nicotinate ribonucleotide <=> PPi + Deamido-NAD  (cytosol)

9. Deamino-NAD+:ammonia ligase (AMP-forming), EC 6.3.1.5
   ATP + NH3 + Deamido-NAD => NAD + PPi + AMP  (cytosol)

10. Deamido-NAD+:L-glutamine amido-ligase (AMP-forming), EC 6.3.5.1
   H2O + ATP + L-Glutamine + Deamido-NAD => NAD + PPi + AMP + L-Glutamate  (cytosol)

11. Nicotinate D-ribonucleotide phosphohydrolase, EC 3.1.3.5
   H2O + Nicotinate ribonucleotide => Phosphate + H+ + Nicotinate D-ribonucleoside  (cytosol)

12. Nicotinamide ribonucleotide phosphohydrolase, EC 3.1.3.5
   H2O + Nicotinamide ribonucleotide => Phosphate + H+ + N-Ribosylnicotinamide  (cytosol)